metabat1.59-curated (gzampieri/syntrophy): Amino sugar and nucleotide sugar metabolism
Organism: an organism or community that the file does not name
4 reactions and 4 genes.
The model file names no subsystems; reactions are grouped by the subsystem or pathway that their identifiers have in BiGG, VMH, KEGG or MetaCyc, so a group may be only a fragment of its pathway.

- D-Glucosamine1-phosphate <=> D-Glucosamine phosphate in the cytosol. D-Glucosamine 1-phosphate 1,6-phosphomutase (EC 5.4.2.10), encoded by metabat1_59__contig889_581 or metabat1_59__contig889_587.
- Acetyl-CoA + D-Glucosamine1-phosphate => H+ + CoA + N-Acetyl-D-glucosamine1-phosphate in the cytosol. Acetyl-CoA:D-glucosamine-1-phosphate N-acetyltransferase (EC 2.3.1.157), encoded by metabat1_59__contig889_582.
- UTP + N-Acetyl-D-glucosamine1-phosphate <=> PPi + UDP-N-acetylglucosamine in the cytosol. UTP:N-acetyl-alpha-D-glucosamine-1-phosphate uridylyltransferase (EC 2.7.7.23), encoded by metabat1_59__contig889_582.
- UDP-N-acetylglucosamine <=> UDP-N-acetyl-D-galactosamine in the cytosol. UDP-N-acetyl-D-glucosamine 4-epimerase (EC 5.1.3.7), encoded by metabat1_59__contig889_1775.